One subsystem of BIN_10_SEED_model (joshamilton/Hamilton_acI_2017), a genome-scale metabolic model of an organism or community that the file does not name: 12 reactions and 2 genes.
The model file names no subsystems; reactions are grouped by the subsystem or pathway that their identifiers have in BiGG, VMH, KEGG or MetaCyc, so a group may be only a fragment of its pathway.

reaction | equation | compartment | EC | gene rule | PMID
(S)-3-Hydroxytetradecanoyl-CoA hydro-lyase | (S)-3-Hydroxytetradecanoyl-CoA <=> H2O + (2E)-Tetradecenoyl-CoA | cytosol_0 | 4.2.1.74 | BIN_10_CDS_2098 | -
Lauroyl-CoA:acetyl-CoA C-acyltransferase | Lauroyl-CoA + Acetyl-CoA <=> CoA + 3-Oxotetradecanoyl-CoA | cytosol_0 | 2.3.1.16 | BIN_10_CDS_1238 | -
(S)-Hydroxydecanoyl-CoA hydro-lyase | (S)-Hydroxydecanoyl-CoA <=> H2O + (2E)-Decenoyl-CoA | cytosol_0 | 4.2.1.74 | BIN_10_CDS_2098 | -
(S)-3-Hydroxydodecanoyl-CoA hydro-lyase | (S)-3-Hydroxydodecanoyl-CoA <=> (2E)-Dodecenoyl-CoA + H2O | cytosol_0 | 4.2.1.74 | BIN_10_CDS_2098 | -
Hexanoyl-CoA:acetyl-CoA C-acyltransferase | Hexanoyl-CoA + Acetyl-CoA <=> 3-Oxooctanoyl-CoA + CoA | cytosol_0 | 2.3.1.16 | BIN_10_CDS_1238 | -
(S)-Hydroxyhexanoyl-CoA hydro-lyase | (S)-Hydroxyhexanoyl-CoA <=> H2O + (2E)-Hexenoyl-CoA | cytosol_0 | 4.2.1.74 | BIN_10_CDS_2098 | -
myristoyl-CoA:acetylCoA C-myristoyltransferase | Myristoyl-CoA + Acetyl-CoA <=> 3-Oxopalmitoyl-CoA + CoA | cytosol_0 | 2.3.1.16 | BIN_10_CDS_1238 | -
Acetyl-CoA:acetyl-CoA C-acetyltransferase | Butyryl-CoA + Acetyl-CoA <=> CoA + 3-Oxohexanoyl-CoA | cytosol_0 | 2.3.1.16 | BIN_10_CDS_1238 | -
(S)-3-Hydroxyhexadecanoyl-CoA hydro-lyase | (S)-3-Hydroxyhexadecanoyl-CoA <=> (2E)-Hexadecenoyl-CoA + H2O | cytosol_0 | 4.2.1.74 | BIN_10_CDS_2098 | -
Decanoyl-CoA:acetyl-CoA C-acyltransferase | Decanoyl-CoA + Acetyl-CoA <=> 3-Oxododecanoyl-CoA + CoA | cytosol_0 | 2.3.1.16 | BIN_10_CDS_1238 | -
(S)-Hydroxyoctanoyl-CoA hydro-lyase | (S)-Hydroxyoctanoyl-CoA <=> H2O + (2E)-Octenoyl-CoA | cytosol_0 | 4.2.1.74 | BIN_10_CDS_2098 | -
Octanoyl-CoA:acetyl-CoA C-acyltransferase | Octanoyl-CoA + Acetyl-CoA <=> 3-Oxodecanoyl-CoA + CoA | cytosol_0 | 2.3.1.16 | BIN_10_CDS_1238 | -

Genes: BIN_10_CDS_2098, BIN_10_CDS_1238

Subsystem: Fatty acid elongation